Reactions with no subsystem in Komagataella phaffii GS115 (part 4 of 115)
Subsystem of modelPP_Insulin (edkerk/pcSecYeastSpecies), a genome-scale metabolic model of Komagataella phaffii GS115. It holds 18082 reactions and 849 genes.

669. glutathione peridoxase
   2 Reduced glutathione + H2O2 → 2 H2O + Oxidized glutathione  (cytoplasm)
   Genes: PAS_chr4_0840

670. glutathione peridoxase
   2 H2O + Oxidized glutathione → 2 Reduced glutathione + H2O2  (cytoplasm)
   Genes: PAS_chr4_0840

671. formaldehyde glutathione ligase (spontaneous)
   Reduced glutathione + Formaldehyde → S-(Hydroxymethyl)glutathione  (cytoplasm)
   Genes: PAS_chr2-1_0313

672. formaldehyde dehydrogenase
   NAD+ + S-(Hydroxymethyl)glutathione → H+ + NADH + S-Formylglutathione  (cytoplasm)
   Genes: PAS_chr3_1028

673. S-Formylglutathione hydralase
   H2O + S-Formylglutathione → H+ + Reduced glutathione + Formate  (cytoplasm)
   Genes: PAS_chr3_0867

674. formate dehydrogenase
   NAD+ + Formate → CO2 + NADH  (cytoplasm)
   Genes: PAS_chr3_0932

675. formate dehydrogenase
   NAD+ + Formate → CO2 + NADH  (cytoplasm)
   Genes: PAS_chr4_0593

676. S-Formylglutathione hydralase
   H+ + Reduced glutathione + Formate → H2O + S-Formylglutathione  (cytoplasm)
   Genes: PAS_chr3_0867

677. glutathione hydralase (periplasmic)
   H2O + Reduced glutathione → L-Glutamate + Cys-Gly  (cytoplasm)
   Genes: PAS_chr3_0561

678. alanyl aminopeptidase (cys-gly)
   H2O + Cys-Gly → Glycine + L-Cysteine  (cytoplasm)
   Genes: PAS_chr2-1_0667

679. alanyl aminopeptidase (cys-gly)
   H2O + Cys-Gly → Glycine + L-Cysteine  (cytoplasm)
   Genes: PAS_chr2-2_0159

680. alanyl aminopeptidase (cys-gly)
   H2O + Cys-Gly → Glycine + L-Cysteine  (cytoplasm)
   Genes: PAS_chr1-1_0111

681. alanyl aminopeptidase (cys-gly)
   H2O + Cys-Gly → Glycine + L-Cysteine  (cytoplasm)
   Genes: PAS_chr1-4_0468

682. alanyl aminopeptidase (cys-gly)
   H2O + Cys-Gly → Glycine + L-Cysteine  (cytoplasm)
   Genes: PAS_chr2-1_0652

683. alanyl aminopeptidase (cys-gly)
   H2O + Cys-Gly → Glycine + L-Cysteine  (cytoplasm)
   Genes: PAS_chr2-2_0380

684. lactoylglutathione lyase
   Reduced glutathione + Methylglyoxal → (R)-S-Lactoylglutathione  (cytoplasm)
   Genes: PAS_chr4_0842

685. hydroxyacylglutathione hydrolase
   H2O + (R)-S-Lactoylglutathione → H+ + Reduced glutathione + D-Lactate  (cytoplasm)
   Genes: PAS_chr3_0783

686. glutathione oxidoreductase
   H+ + NADPH + Oxidized glutathione → NADP + 2 Reduced glutathione  (cytoplasm)
   Genes: PAS_chr2-1_0060

687. glutathione oxidoreductase
   H+ + NADPH + Oxidized glutathione → NADP + 2 Reduced glutathione  (cytoplasm)
   Genes: PAS_chr4_0840

688. glutathione oxidoreductase
   H+ + NADPH + Oxidized glutathione → NADP + 2 Reduced glutathione  (cytoplasm)
   Genes: PAS_chr3_1011

689. 3-methyl-2-oxobutanoate hydroxymethyltransferase
   H2O + 5,10-Methylenetetrahydrofolate + 3-Methyl-2-oxobutanoate → Tetrahydrofolate + 2-Dehydropantoate  (cytoplasm)
   Genes: PAS_chr3_1012

690. 2-dehydropantoate 2-reductase
   H+ + NADPH + 2-Dehydropantoate → NADP + (R)-Pantoate  (cytoplasm)
   Genes: PAS_chr4_0968

691. methylenetetrahydrofolate dehydrogenase (NADP)
   NADP + 5,10-Methylenetetrahydrofolate → NADPH + 5,10-Methenyltetrahydrofolate  (cytoplasm)
   Genes: PAS_chr1-3_0220

692. methylenetetrahydrofolate dehydrogenase (NADP)
   NADPH + 5,10-Methenyltetrahydrofolate → NADP + 5,10-Methylenetetrahydrofolate  (cytoplasm)
   Genes: PAS_chr1-3_0220

693. methylenetetrahydrofolate dehydrogenase (NAD)
   NAD+ + 5,10-Methylenetetrahydrofolate → NADH + 5,10-Methenyltetrahydrofolate  (cytoplasm)
   Genes: PAS_chr1-3_0220

694. 5,10-methylenetetrahydrofolatereductase (NADPH)
   H+ + NADPH + 5,10-Methylenetetrahydrofolate → NADP + 5-Methyltetrahydrofolate  (cytoplasm)
   Genes: PAS_chr2-2_0145

695. methionine synthase
   L-Homocysteine + 5-Methyltetrahydrofolate → L-Methionine + Tetrahydrofolate  (cytoplasm)
   Genes: PAS_chr4_0664

696. 5,10-methylenetetrahydrofolatereductase (NADPH)
   H+ + NADPH + 5,10-Methylenetetrahydrofolate → NADP + 5-Methyltetrahydrofolate  (cytoplasm)
   Genes: PAS_chr2-2_0182

697. cysteine synthase
   O-Acetyl-L-serine + Hydrogen sulfide → H+ + Acetate + L-Cysteine  (cytoplasm)
   Genes: PAS_chr1-3_0273

698. sulfite reductase (NADPH2)
   3 H2O + 3 NADP + Hydrogen sulfide → 5 H+ + 3 NADPH + Sulfite  (cytoplasm)
   Genes: PAS_chr4_0369

699. sulfite reductase (NADPH2)
   3 H2O + 3 NADP + Hydrogen sulfide → 5 H+ + 3 NADPH + Sulfite  (cytoplasm)
   Genes: PAS_chr3_1084

700. Taurine dioxygenase
   2-Oxoglutarate + Oxygen + Taurine → H+ + CO2 + Succinate + Sulfite + Aminoacetaldehyde  (cytoplasm)
   Genes: PAS_c034_0014

701. 3-Sulfino-L-alanine carboxy-lyase
   H+ + 3-Sulfino-L-alanine → CO2 + Hypotaurine  (cytoplasm)
   Genes: PAS_chr2-1_0343

702. CTP synthase (glutamine)
   H2O + L-Glutamine + ATP + UTP → 2 H+ + Phosphate + L-Glutamate + ADP + CTP  (cytoplasm)
   Genes: PAS_chr4_0994

703. nucleoside-diphosphate kinase (ATP:CDP)
   ADP + CTP → ATP + CDP  (cytoplasm)
   Genes: PAS_chr2-2_0059

704. ribonucleoside-diphosphate reductase (CDP)
   CDP + Reduced thioredoxin → H2O + dCDP + Oxidized thioredoxin  (cytoplasm)
   Genes: PAS_chr1-1_0282 and PAS_chr4_0197

705. phosphoethanolamine cytidyltransferase
   H+ + CTP + Ethanolamine phosphate → Diphosphate + CDP-ethanolamine  (cytoplasm)
   Genes: PAS_chr4_0408

706. Ethanolaminephosphotransferase, yeast-specific
   1,2-Diacylglycerol, yeast-specific + CDP-ethanolamine → H+ + CMP + phosphatidylethanolamine, yeast-specific  (cytoplasm)
   Genes: PAS_chr2-2_0357

707. Phosphlipase A (phosphatidylethanolamine)
   H2O + phosphatidylethanolamine, yeast-specific → H+ + Average fatty acid + 1-Acyl-sn-glycero-3-phosphoethanolamine  (cytoplasm)
   Genes: PAS_chr4_0153

708. Lysophospholipase L (acyl-glycerophosphoethanolamine)
   H2O + 1-Acyl-sn-glycero-3-phosphoethanolamine → H+ + Average fatty acid + sn-glycero-3-Phosphoethanolamine  (cytoplasm)
   Genes: PAS_chr4_0153

709. Glycerophosphodiester phosphodiesterase (Glycerophosphoethanolamine)
   H2O + sn-glycero-3-Phosphoethanolamine → H+ + Glycerol 3-phosphate + Ethanolamine  (cytoplasm)
   Genes: PAS_chr3_0305

710. Ethanolamine kinase
   ATP + Ethanolamine → H+ + ADP + Ethanolamine phosphate  (cytoplasm)
   Genes: PAS_chr1-4_0390

711. ethanolamine-phosphate phosphate-lyase
   H2O + Ethanolamine phosphate → Phosphate + Ammonium + Acetaldehyde  (cytoplasm)

712. Lysophospholipase L (acyl-glycerophosphoethanolamine)
   H2O + 1-Acyl-sn-glycero-3-phosphoethanolamine → H+ + Average fatty acid + sn-glycero-3-Phosphoethanolamine  (cytoplasm)
   Genes: PAS_chr1-1_0009

713. Acyl-CoA:1-acyl-sn-glycero-3-phosphoethanolamine O-acyltransferase
   Average acyl-CoA + 1-Acyl-sn-glycero-3-phosphoethanolamine → CoA + phosphatidylethanolamine, yeast-specific  (cytoplasm)
   Genes: PAS_chr3_0271

714. Phosphatidylethanolamine phosphatidohydrolase
   H2O + phosphatidylethanolamine, yeast-specific → H+ + Phosphatidate, yeast-specific + Ethanolamine  (cytoplasm)
   Genes: PAS_chr3_0646

715. diacylglycerol pyrophosphate phosphatase, yeast-specific
   H2O + Phosphatidate, yeast-specific → Phosphate + 1,2-Diacylglycerol, yeast-specific  (cytoplasm)
   Genes: PAS_chr3_0198

716. triglycerol synthesis
   Average acyl-CoA + 1,2-Diacylglycerol, yeast-specific → CoA + triglyceride, yeast-specific  (cytoplasm)
   Genes: PAS_chr2-1_0694

717. Triacylglycerol lipase, yeast-specific
   H2O + triglyceride, yeast-specific → H+ + 1,2-Diacylglycerol, yeast-specific + Average fatty acid  (cytoplasm)
   Genes: PAS_chr2-1_0694

718. triglycerol synthesis
   Average acyl-CoA + 1,2-Diacylglycerol, yeast-specific → CoA + triglyceride, yeast-specific  (cytoplasm)
   Genes: PAS_chr3_0218

719. Triacylglycerol lipase, yeast-specific
   H2O + triglyceride, yeast-specific → H+ + 1,2-Diacylglycerol, yeast-specific + Average fatty acid  (cytoplasm)
   Genes: PAS_chr3_0218

720. triglycerol synthesis
   Average acyl-CoA + 1,2-Diacylglycerol, yeast-specific → CoA + triglyceride, yeast-specific  (cytoplasm)
   Genes: PAS_chr3_0467

721. Triacylglycerol lipase, yeast-specific
   H2O + triglyceride, yeast-specific → H+ + 1,2-Diacylglycerol, yeast-specific + Average fatty acid  (cytoplasm)
   Genes: PAS_chr3_0467

722. Triacylglycerol lipase, yeast-specific
   H2O + triglyceride, yeast-specific → H+ + 1,2-Diacylglycerol, yeast-specific + Average fatty acid  (cytoplasm)
   Genes: PAS_chr2-1_0466

723. Triacylglycerol lipase, yeast-specific
   H2O + triglyceride, yeast-specific → H+ + 1,2-Diacylglycerol, yeast-specific + Average fatty acid  (cytoplasm)
   Genes: PAS_chr2-1_0279

724. Triacylglycerol lipase, yeast-specific
   H2O + triglyceride, yeast-specific → H+ + 1,2-Diacylglycerol, yeast-specific + Average fatty acid  (cytoplasm)
   Genes: PAS_chr2-1_0794

725. diacylglycerol pyrophosphate phosphatase, yeast-specific
   H2O + Phosphatidate, yeast-specific → Phosphate + 1,2-Diacylglycerol, yeast-specific  (cytoplasm)
   Genes: PAS_chr3_0512

726. CDP-Diacylglycerol synthetase, yeast-specific
   H+ + CTP + Phosphatidate, yeast-specific → Diphosphate + CDP-diacylglycerol  (cytoplasm)
   Genes: PAS_chr2-2_0044

727. phosphatidylinositol synthase, yeast-specific
   myo-Inositol + CDP-diacylglycerol → H+ + CMP + phosphatidyl-1D-myo-inositol, yeast-specific  (cytoplasm)
   Genes: PAS_chr2-1_0695

728. N-Acetyle-Glucoseamine-transferase
   UDP-N-acetyl-D-glucosamine + phosphatidyl-1D-myo-inositol, yeast-specific → H+ + UDP + 6-(N-acetyl-alpha-D-glucosaminyl)-1-phosphatidyl-1D-myo-inositol  (cytoplasm)

729. GPI-anchor assembly, step 2
   H2O + 6-(N-acetyl-alpha-D-glucosaminyl)-1-phosphatidyl-1D-myo-inositol → H+ + Acetate + 6-(alpha-D-glucosaminyl)-1-phosphatidyl-1D-myo-inositol  (cytoplasm)

730. Inositol phosphorylceramide synthase (ceramide-1, 16C), yeast-specific
   Ceramide-1 (Sphinganine:n-C16:0) + phosphatidyl-1D-myo-inositol, yeast-specific → 1,2-Diacylglycerol, yeast-specific + Inositol phosphorylceramide, ceramide-1 (16C), yeast-specific  (cytoplasm)
   Genes: PAS_chr2-2_0330

731. inositol phosphorylceramide, ceramide-1 (16C) phospholipase C
   H2O + Inositol phosphorylceramide, ceramide-1 (16C), yeast-specific → H+ + 1D-myo-Inositol 1-phosphate + Ceramide-1 (Sphinganine:n-C16:0)  (cytoplasm)
   Genes: PAS_chr4_0866

732. Ceramidase (cer1_16)
   H2O + Ceramide-1 (Sphinganine:n-C16:0) → Hexadecanoate + Sphinganine  (cytoplasm)
   Genes: PAS_chr2-2_0252

733. fatty-acid--CoA ligase (hexadecanoate)
   ATP + CoA + Hexadecanoate → Diphosphate + AMP + Palmitoyl-CoA  (cytoplasm)
   Genes: PAS_chr2-1_0785

734. Ceramide-1 synthase (16C)
   Palmitoyl-CoA + Sphinganine → H+ + CoA + Ceramide-1 (Sphinganine:n-C16:0)  (cytoplasm)
   Genes: PAS_chr2-2_0193

735. Ceramidase (cer1_16)
   H2O + Ceramide-1 (Sphinganine:n-C16:0) → Hexadecanoate + Sphinganine  (cytoplasm)
   Genes: PAS_c034_0025

736. fatty-acid--CoA ligase (hexadecanoate)
   ATP + CoA + Hexadecanoate → Diphosphate + AMP + Palmitoyl-CoA  (cytoplasm)
   Genes: PAS_chr4_0352

737. Palmitoyl-CoA desaturase (n-C16:0CoA -> n-C16:1CoA)
   H+ + Oxygen + NADPH + Palmitoyl-CoA → 2 H2O + NADP + Hexadecenoyl-CoA  (cytoplasm)
   Genes: PAS_chr2-1_0072

738. fatty-acid-CoA thioesterase (hexadecanoate)
   H2O + Palmitoyl-CoA → H+ + CoA + Hexadecanoate  (cytoplasm)
   Genes: PAS_chr2-2_0107

739. fatty-acid--CoA ligase (hexadecanoate)
   ATP + CoA + Hexadecanoate → Diphosphate + AMP + Palmitoyl-CoA  (cytoplasm)
   Genes: PAS_chr1-4_0080

740. serine C-palmitoyltransferase
   H+ + L-Serine + Palmitoyl-CoA → CO2 + CoA + 3-Dehydrosphinganine  (cytoplasm)
   Genes: PAS_FragB_0040 and PAS_chr3_0733

741. 3-Dehydrosphinganine reductase
   H+ + NADPH + 3-Dehydrosphinganine → NADP + Sphinganine  (cytoplasm)
   Genes: PAS_chr1-4_0149

742. Ceramide-1 synthase (18C)
   Stearoyl-CoA + Sphinganine → H+ + CoA + Ceramide-1 (Sphinganine:n-C18:0)  (cytoplasm)
   Genes: PAS_chr2-2_0193

743. Average ceramide
   0.05979 Ceramide-1 (Sphinganine:n-C18:0) + 0.03923 Ceramide-1 (Sphinganine:n-C16:1) + 0.15172 Ceramide-1 (Sphinganine:n-C18:1) + 0.01136 Ceramide-2' (Sphinganine:n-C16:1OH) + 0.12008 Ceramide-2' (Sphinganine:n-C18:1OH) + 0.03913 Ceramide-2' (Sphinganine:n-C18:2OH) + 0.05362 Phytoceramide(C18:C24) + 0.01888 Phytoceramide(C18:C26) + 0.02215 Ceramide-1 (Sphinganine:n-C16:2) + 0.06015 Ceramide-1 (Sphinganine:n-C18:2) + 0.27266 Ceramide-3 (Phytosphingosine:n-C24:0OH) + 0.15123 Ceramide-3 (Phytosphingosine:n-C26:0OH) → Average ceramide  (cytoplasm)

744. Sphingolipid composition
   0.0508 Average ceramide + 0.2203 Average glucosylceramide + 0.243 Average Inositol phosphorylceramide + 0.243 Average mannose-(inositol-P)2-ceramide + 0.243 average mannose-inositol phosphorylceramide → Sphingolipids  (cytoplasm)

745. Ceramidase (cer1_18)
   H2O + Ceramide-1 (Sphinganine:n-C18:0) → octadecanoate + Sphinganine  (cytoplasm)
   Genes: PAS_chr2-2_0252

746. fatty-acid--CoA ligase (octadecanoate)
   ATP + CoA + octadecanoate → Diphosphate + AMP + Stearoyl-CoA  (cytoplasm)
   Genes: PAS_chr2-1_0785

747. stearoyl-CoA desaturase (n-C18:0CoA -> n-C18:1CoA)
   H+ + Oxygen + NADPH + Stearoyl-CoA → 2 H2O + NADP + Octadecenoyl-CoA  (cytoplasm)
   Genes: PAS_chr2-1_0072

748. Octadecenoyl-CoA desaturase (n-C18:1CoA -> n-C18:2CoA)
   H+ + Oxygen + NADPH + Octadecenoyl-CoA → 2 H2O + NADP + Octadecynoyl-CoA  (cytoplasm)
   Genes: PAS_chr2-1_0072

749. Octadecadienoyl-CoA desaturase (n-C18:2CoA -> n-C18:3CoA)
   H+ + Oxygen + NADPH + Octadecynoyl-CoA → 2 H2O + NADP + (9Z,12Z,15Z)-Octadecatrienoyl-CoA  (cytoplasm)
   Genes: PAS_chr2-1_0072

750. Octadecatrienoyl-CoA desaturase (n-C18:2CoA -> n-C18:3CoA)
   H+ + Oxygen + NADPH + (9Z,12Z,15Z)-Octadecatrienoyl-CoA → 2 H2O + NADP + stearidonyl-CoA  (cytoplasm)
   Genes: PAS_chr4_0052

751. Octadecatrienoyl-CoA desaturase (n-C18:2CoA -> n-C18:3CoA)
   H+ + Oxygen + NADPH + (9Z,12Z,15Z)-Octadecatrienoyl-CoA → 2 H2O + NADP + stearidonyl-CoA  (cytoplasm)
   Genes: PAS_chr4_0743

752. fatty-acid-CoA thioesterase (octadecanoate)
   H2O + Stearoyl-CoA → H+ + CoA + octadecanoate  (cytoplasm)
   Genes: PAS_chr2-2_0107

753. fatty-acid--CoA ligase (octadecanoate)
   ATP + CoA + octadecanoate → Diphosphate + AMP + Stearoyl-CoA  (cytoplasm)
   Genes: PAS_chr4_0352

754. steroyl-CoA,hydrogen-donor:oxygen oxidoreductase
   2 H+ + Oxygen + 2 Ferrocytochrome b5 + Stearoyl-CoA → 2 H2O + 2 Ferricytochrome b5 + Octadecenoyl-CoA  (cytoplasm)
   Genes: PAS_chr4_0259

755. NADH:ferricytochrome-b5 oxidoreductase
   NADH + 2 Ferricytochrome b5 → H+ + NAD+ + 2 Ferrocytochrome b5  (cytoplasm)
   Genes: PAS_chr4_0149

756. steroyl-CoA,hydrogen-donor:oxygen oxidoreductase
   2 H+ + Oxygen + 2 Ferrocytochrome b5 + Stearoyl-CoA → 2 H2O + 2 Ferricytochrome b5 + Octadecenoyl-CoA  (cytoplasm)
   Genes: PAS_chr2-1_0072

757. NADH:ferricytochrome-b5 oxidoreductase
   NADH + 2 Ferricytochrome b5 → H+ + NAD+ + 2 Ferrocytochrome b5  (cytoplasm)
   Genes: PAS_chr2-1_0199

758. Stearoyl-CoA:malonyl-CoA C-acyltransferase
   Malonyl-CoA + Stearoyl-CoA → CO2 + CoA + 3-oxoicosanoyl-CoA  (cytoplasm)
   Genes: PAS_chr3_0602

759. 3-Eicosanoyl-CoA reductase
   H+ + NADPH + 3-oxoicosanoyl-CoA → NADP + 3-Hydroxyeicosanoyl-CoA  (cytoplasm)
   Genes: PAS_chr4_0368

760. 3-Hydroxyeicosanoyl-CoA dehydrogenase
   3-Hydroxyeicosanoyl-CoA → H2O + trans-Eicosa-2-enoyl-CoA  (cytoplasm)
   Genes: PAS_chr3_0222

761. (2E)-Eicosanoyl-CoA reductase
   H+ + NADPH + trans-Eicosa-2-enoyl-CoA → NADP + Eicosanoyl-CoA  (cytoplasm)
   Genes: PAS_chr4_0780

762. Eicosanoyl-CoA:malonyl-CoA C-acyltransferase
   Malonyl-CoA + Eicosanoyl-CoA → CO2 + CoA + 3-oxodocosanoyl-CoA  (cytoplasm)
   Genes: PAS_chr3_0602

763. 3-Docosanoyl-CoA reductase
   H+ + NADPH + 3-oxodocosanoyl-CoA → NADP + 3-Hydroxydocosanoyl-CoA  (cytoplasm)
   Genes: PAS_chr4_0368

764. 3-Hydroxydocosanoyl-CoA dehydrogenase
   3-Hydroxydocosanoyl-CoA → H2O + trans-Docosa-2-enoyl-CoA  (cytoplasm)
   Genes: PAS_chr3_0222

765. (2E)-Docosanoyl-CoA reductase
   H+ + NADPH + trans-Docosa-2-enoyl-CoA → NADP + Docosanoyl-CoA  (cytoplasm)
   Genes: PAS_chr4_0780

766. Docosanoyl-CoA:malonyl-CoA C-acyltransferase
   Malonyl-CoA + Docosanoyl-CoA → CO2 + CoA + 3-oxotetracosanoyl-CoA  (cytoplasm)
   Genes: PAS_chr3_0602

767. 3-tetracosanoyl-CoA reductase
   H+ + NADPH + 3-oxotetracosanoyl-CoA → NADP + 3-Hydroxytetracosanoyl-CoA  (cytoplasm)
   Genes: PAS_chr4_0368

768. 3-Hydroxytetracosanoyl-CoA dehydrogenase
   3-Hydroxytetracosanoyl-CoA → H2O + trans-Tetracosa-2-enoyl-CoA  (cytoplasm)
   Genes: PAS_chr3_0222

769. (2E)-tetracosanoyl-CoA reductase
   H+ + NADPH + trans-Tetracosa-2-enoyl-CoA → NADP + Tetracosanoyl-CoA  (cytoplasm)
   Genes: PAS_chr4_0780

770. Ceramide-1 synthase (24C)
   Sphinganine + Tetracosanoyl-CoA → H+ + CoA + Ceramide-1 (Sphinganine:n-C24:0)  (cytoplasm)
   Genes: PAS_chr1-1_0358

771. Ceramidase (cer1_24)
   H2O + Ceramide-1 (Sphinganine:n-C24:0) → Sphinganine + tetracosanoate  (cytoplasm)
   Genes: PAS_chr2-2_0252

772. Ceramide-1 synthase (24C)
   Sphinganine + Tetracosanoyl-CoA → H+ + CoA + Ceramide-1 (Sphinganine:n-C24:0)  (cytoplasm)
   Genes: PAS_chr2-2_0193

773. Ceramidase (cer1_24)
   H2O + Ceramide-1 (Sphinganine:n-C24:0) → Sphinganine + tetracosanoate  (cytoplasm)
   Genes: PAS_c034_0025

774. Ceramide-1 synthase (26C)
   Sphinganine + Hexacosanoyl-CoA → H+ + CoA + Ceramide-1 (Sphinganine:n-C26:0)  (cytoplasm)
   Genes: PAS_chr1-1_0358

775. Ceramidase (cer1_26)
   H2O + Ceramide-1 (Sphinganine:n-C26:0) → Sphinganine + hexacosanoate  (cytoplasm)
   Genes: PAS_chr2-2_0252

776. fatty-acid--CoA ligase (n-C26:0)
   ATP + CoA + hexacosanoate → Diphosphate + AMP + Hexacosanoyl-CoA  (cytoplasm)
   Genes: PAS_chr2-1_0785

777. Ceramide-1 synthase (26C)
   Sphinganine + Hexacosanoyl-CoA → H+ + CoA + Ceramide-1 (Sphinganine:n-C26:0)  (cytoplasm)
   Genes: PAS_chr2-2_0193

778. Ceramidase (cer1_26)
   H2O + Ceramide-1 (Sphinganine:n-C26:0) → Sphinganine + hexacosanoate  (cytoplasm)
   Genes: PAS_c034_0025

779. fatty-acid--CoA ligase (n-C26:0)
   ATP + CoA + hexacosanoate → Diphosphate + AMP + Hexacosanoyl-CoA  (cytoplasm)
   Genes: PAS_chr4_0352

780. Ceramide-2 synthase (26C)
   Hexacosanoyl-CoA + Phytosphingosine → H+ + CoA + Phytoceramide(C18:C26)  (cytoplasm)
   Genes: PAS_chr1-1_0358

781. Ceramide-3 synthase (26C)
   H+ + Oxygen + NADPH + Phytoceramide(C18:C26) → H2O + NADP + Ceramide-3 (Phytosphingosine:n-C26:0OH)  (cytoplasm)
   Genes: PAS_chr3_0535

782. Ceramide-4 synthase (26C)
   H+ + Oxygen + NADPH + Ceramide-3 (Phytosphingosine:n-C26:0OH) → H2O + NADP + Ceramide-4 (Phytosphingosine:n-C26:0:2OH)  (cytoplasm)
   Genes: PAS_chr3_0535

783. Inositol phosphoryceramide synthase (ceramide-4, 26C), yeast-specific
   phosphatidyl-1D-myo-inositol, yeast-specific + Ceramide-4 (Phytosphingosine:n-C26:0:2OH) → 1,2-Diacylglycerol, yeast-specific + Inositol phosphorylceramide, ceramide-4 (26C), yeast-specific  (cytoplasm)
   Genes: PAS_chr2-2_0330

784. Average inositol phosphorylceramide
   0.0995 Inositol phosphorylceramide, ceramide-1 (18C), yeast-specific + 0.017 Inositol phosphorylceramide, ceramide-2 (24C), yeast-specific + 0.0137 Inositol phosphorylceramide, ceramide-2 (26C), yeast-specific + 0.4296 Inositol phosphorylceramide, ceramide-3 (24C), yeast-specific + 0.3691 Inositol phosphorylceramide, ceramide-3 (26C), yeast-specific + 0.0364 Inositol phosphorylceramide, ceramide-4 (24C), yeast-specific + 0.0347 Inositol phosphorylceramide, ceramide-4 (26C), yeast-specific → Average Inositol phosphorylceramide  (cytoplasm)

785. inositol phosphorylceramide, ceramide-4 (26C) phospholipase C
   H2O + Inositol phosphorylceramide, ceramide-4 (26C), yeast-specific → H+ + 1D-myo-Inositol 1-phosphate + Ceramide-4 (Phytosphingosine:n-C26:0:2OH)  (cytoplasm)
   Genes: PAS_chr4_0866

786. myo-inositol 1-phosphatase
   H2O + 1D-myo-Inositol 1-phosphate → Phosphate + myo-Inositol  (cytoplasm)
   Genes: PAS_chr4_0730

787. ATP:myo-inositol 1-phosphotransferase
   ATP + myo-Inositol → H+ + ADP + 1D-myo-Inositol 1-phosphate  (cytoplasm)

788. myo-inositol 4-phosphatase
   Phosphate + myo-Inositol → H2O + myo-Inositol 4-phosphate  (cytoplasm)
   Genes: PAS_chr2-1_0178

789. inositol-1,4-bisphosphate 1-phosphatase
   Phosphate + myo-Inositol 4-phosphate → H2O + 1D-myo-Inositol 1,4-bisphosphate  (cytoplasm)
   Genes: PAS_chr2-1_0178

790. inositol-1,4-bisphosphate 1-phosphatase
   H2O + 1D-myo-Inositol 1,4-bisphosphate → Phosphate + myo-Inositol 4-phosphate  (cytoplasm)
   Genes: PAS_chr2-1_0178

791. inositol-1,4-bisphosphate 1-phosphatase
   Phosphate + myo-Inositol 4-phosphate → H2O + 1D-myo-Inositol 1,4-bisphosphate  (cytoplasm)
   Genes: PAS_chr2-1_0178

792. inositol-1,4-bisphosphate 1-phosphatase
   H2O + 1D-myo-Inositol 1,4-bisphosphate → Phosphate + myo-Inositol 4-phosphate  (cytoplasm)
   Genes: PAS_chr2-1_0178

793. inositol-1,4-bisphosphate 1-phosphatase
   Phosphate + myo-Inositol 4-phosphate → H2O + 1D-myo-Inositol 1,4-bisphosphate  (cytoplasm)
   Genes: PAS_chr2-1_0424

794. inositol-1,4-bisphosphate 1-phosphatase
   H2O + 1D-myo-Inositol 1,4-bisphosphate → Phosphate + myo-Inositol 4-phosphate  (cytoplasm)
   Genes: PAS_chr2-1_0424

795. inositol-1,4-bisphosphate 1-phosphatase
   Phosphate + myo-Inositol 4-phosphate → H2O + 1D-myo-Inositol 1,4-bisphosphate  (cytoplasm)
   Genes: PAS_chr3_0281

796. inositol-1,4-bisphosphate 1-phosphatase
   H2O + 1D-myo-Inositol 1,4-bisphosphate → Phosphate + myo-Inositol 4-phosphate  (cytoplasm)
   Genes: PAS_chr3_0281

797. myo-inositol 4-phosphatase
   H2O + myo-Inositol 4-phosphate → Phosphate + myo-Inositol  (cytoplasm)
   Genes: PAS_chr2-1_0178

798. myo-inositol 4-phosphatase
   Phosphate + myo-Inositol → H2O + myo-Inositol 4-phosphate  (cytoplasm)
   Genes: PAS_chr2-1_0178

799. myo-inositol 4-phosphatase
   H2O + myo-Inositol 4-phosphate → Phosphate + myo-Inositol  (cytoplasm)
   Genes: PAS_chr2-1_0178

800. myo-inositol 4-phosphatase
   Phosphate + myo-Inositol → H2O + myo-Inositol 4-phosphate  (cytoplasm)
   Genes: PAS_chr2-1_0424

801. myo-inositol 4-phosphatase
   H2O + myo-Inositol 4-phosphate → Phosphate + myo-Inositol  (cytoplasm)
   Genes: PAS_chr2-1_0424

802. mannose-inositol phosphorylceramide synthase (ceramide-4, 26C), yeast-specific
   GDP-D-mannose + Inositol phosphorylceramide, ceramide-4 (26C), yeast-specific → H+ + GDP + mannose-inositol phosphorylceramide, ceramide-4 (26C), yeast-specific  (cytoplasm)
   Genes: PAS_chr1-3_0218

803. Average mannose-inositol phosphorylceramide
   0.5798 mannose-inositol phosphorylceramide, ceramide-3 (24C), yeast-specific + 0.3617 mannose-inositol phosphorylceramide, ceramide-3 (26C) + 0.0354 mannose-inositol phosphorylceramide, ceramide-4 (24C), yeast-specific + 0.0231 mannose-inositol phosphorylceramide, ceramide-4 (26C), yeast-specific → average mannose-inositol phosphorylceramide  (cytoplasm)

804. mannose-(inositol-P)2-ceramide synthase (ceramide-4, 26C), yeast-specific
   phosphatidyl-1D-myo-inositol, yeast-specific + mannose-inositol phosphorylceramide, ceramide-4 (26C), yeast-specific → 1,2-Diacylglycerol, yeast-specific + mannose-(inositol-P)2-ceramide, ceramide-4 (26C), yeast-specific  (cytoplasm)
   Genes: PAS_chr3_0735

805. Mannose-(inositol-P)2-ceramide, ceramide-4 (26C) phospholipase C
   H2O + mannose-(inositol-P)2-ceramide, ceramide-4 (26C), yeast-specific → H+ + Ceramide-4 (Phytosphingosine:n-C26:0:2OH) + Mannose-(inositol-P)2  (cytoplasm)
   Genes: PAS_chr4_0866

806. Mannose-inositol phosphorylceramide, ceramide-4 (26C) phospholipase C
   H2O + mannose-inositol phosphorylceramide, ceramide-4 (26C), yeast-specific → H+ + Ceramide-4 (Phytosphingosine:n-C26:0:2OH) + mannose-1D-myo-Inositol 1-phosphate  (cytoplasm)
   Genes: PAS_chr4_0866

807. Inositol phosphorylceramide synthase (ceramide-3, 26C), yeast-specific
   phosphatidyl-1D-myo-inositol, yeast-specific + Ceramide-3 (Phytosphingosine:n-C26:0OH) → 1,2-Diacylglycerol, yeast-specific + Inositol phosphorylceramide, ceramide-3 (26C), yeast-specific  (cytoplasm)
   Genes: PAS_chr2-2_0330

808. mannose-inositol phosphorylceramide synthase (ceramide-3, 26C), yeast-specific
   GDP-D-mannose + Inositol phosphorylceramide, ceramide-3 (26C), yeast-specific → H+ + GDP + mannose-inositol phosphorylceramide, ceramide-3 (26C)  (cytoplasm)
   Genes: PAS_chr1-3_0218

809. mannose-(inositol-P)2-ceramide synthase (ceramide-3, 26C), yeast-specific
   phosphatidyl-1D-myo-inositol, yeast-specific + mannose-inositol phosphorylceramide, ceramide-3 (26C) → 1,2-Diacylglycerol, yeast-specific + mannose-(inositol-P)2-ceramide, ceramide-3 (26C), yeast-specific  (cytoplasm)
   Genes: PAS_chr3_0735

810. Average mannose-(inositol-P)2-ceramide
   0.5881 mannose-(inositol-P)2-ceramide, ceramide-3 (24C), yeast-specific + 0.4012 mannose-(inositol-P)2-ceramide, ceramide-3 (26C), yeast-specific + 0.0107 mannose-(inositol-P)2-ceramide, ceramide-4 (24C), yeast-specific → Average mannose-(inositol-P)2-ceramide  (cytoplasm)

811. Mannose-(inositol-P)2-ceramide, ceramide-3 (26C) phospholipase C
   H2O + mannose-(inositol-P)2-ceramide, ceramide-3 (26C), yeast-specific → H+ + Ceramide-3 (Phytosphingosine:n-C26:0OH) + Mannose-(inositol-P)2  (cytoplasm)
   Genes: PAS_chr4_0866

812. Mannose-inositol phosphorylceramide, ceramide-3 (26C) phospholipase C
   H2O + mannose-inositol phosphorylceramide, ceramide-3 (26C) → H+ + Ceramide-3 (Phytosphingosine:n-C26:0OH) + mannose-1D-myo-Inositol 1-phosphate  (cytoplasm)
   Genes: PAS_chr4_0866

813. inositol phosphorylceramide, ceramide-3 (26C) phospholipase C
   H2O + Inositol phosphorylceramide, ceramide-3 (26C), yeast-specific → H+ + 1D-myo-Inositol 1-phosphate + Ceramide-3 (Phytosphingosine:n-C26:0OH)  (cytoplasm)
   Genes: PAS_chr4_0866

814. Inositol phosphoryceramide synthase (ceramide-2, 26C), yeast-specific
   phosphatidyl-1D-myo-inositol, yeast-specific + Phytoceramide(C18:C26) → 1,2-Diacylglycerol, yeast-specific + Inositol phosphorylceramide, ceramide-2 (26C), yeast-specific  (cytoplasm)
   Genes: PAS_chr2-2_0330

815. mannose-inositol phosphorylceramide synthase (ceramide-2, 26C), yeast-specific
   GDP-D-mannose + Inositol phosphorylceramide, ceramide-2 (26C), yeast-specific → H+ + GDP + mannose-inositol phosphorylceramide, ceramide-2 (26C), yeast-specific  (cytoplasm)
   Genes: PAS_chr1-3_0218

816. mannose-(inositol-P)2-ceramide synthase (ceramide-2, 24C), yeast-specific
   phosphatidyl-1D-myo-inositol, yeast-specific + mannose-inositol phosphorylceramide, ceramide-2 (26C), yeast-specific → 1,2-Diacylglycerol, yeast-specific + mannose-(inositol-P)2-ceramide, ceramide-2 (26C), yeast-specific  (cytoplasm)
   Genes: PAS_chr3_0735

817. Mannose-(inositol-P)2-ceramide, ceramide-2 (26C) phospholipase C
   H2O + mannose-(inositol-P)2-ceramide, ceramide-2 (26C), yeast-specific → H+ + Phytoceramide(C18:C26) + Mannose-(inositol-P)2  (cytoplasm)
   Genes: PAS_chr4_0866

818. Ceramidase (cer2_26)
   H2O + Phytoceramide(C18:C26) → hexacosanoate + Phytosphingosine  (cytoplasm)
   Genes: PAS_chr2-2_0252

819. fatty-acid--CoA ligase (n-C26:0)
   ATP + CoA + hexacosanoate → Diphosphate + AMP + Hexacosanoyl-CoA  (cytoplasm)
   Genes: PAS_chr1-4_0080

820. Ceramide-2 synthase (26C)
   Hexacosanoyl-CoA + Phytosphingosine → H+ + CoA + Phytoceramide(C18:C26)  (cytoplasm)
   Genes: PAS_chr2-2_0193

821. Ceramidase (cer2_26)
   H2O + Phytoceramide(C18:C26) → hexacosanoate + Phytosphingosine  (cytoplasm)
   Genes: PAS_c034_0025

822. Ceramide-2 synthase (24C)
   Tetracosanoyl-CoA + Phytosphingosine → H+ + CoA + Phytoceramide(C18:C24)  (cytoplasm)
   Genes: PAS_chr1-1_0358

823. Ceramide-3 synthase (24C)
   H+ + Oxygen + NADPH + Phytoceramide(C18:C24) → H2O + NADP + Ceramide-3 (Phytosphingosine:n-C24:0OH)  (cytoplasm)
   Genes: PAS_chr3_0535

824. Ceramide-4 synthase (24C)
   H+ + Oxygen + NADPH + Ceramide-3 (Phytosphingosine:n-C24:0OH) → H2O + NADP + Ceramide-4 (Phytosphingosine:n-C24:0:2OH)  (cytoplasm)
   Genes: PAS_chr3_0535

825. Inositol phosphorylceramide synthase (ceramide-4, 24C), yeast-specific
   phosphatidyl-1D-myo-inositol, yeast-specific + Ceramide-4 (Phytosphingosine:n-C24:0:2OH) → 1,2-Diacylglycerol, yeast-specific + Inositol phosphorylceramide, ceramide-4 (24C), yeast-specific  (cytoplasm)
   Genes: PAS_chr2-2_0330

826. inositol phosphorylceramide, ceramide-4 (24C) phospholipase C
   H2O + Inositol phosphorylceramide, ceramide-4 (24C), yeast-specific → H+ + 1D-myo-Inositol 1-phosphate + Ceramide-4 (Phytosphingosine:n-C24:0:2OH)  (cytoplasm)
   Genes: PAS_chr4_0866

827. mannose-inositol phosphorylceramide synthase (ceramide-4, 24C), yeast-specific
   GDP-D-mannose + Inositol phosphorylceramide, ceramide-4 (24C), yeast-specific → H+ + GDP + mannose-inositol phosphorylceramide, ceramide-4 (24C), yeast-specific  (cytoplasm)
   Genes: PAS_chr1-3_0218

828. mannose-(inositol-P)2-ceramide synthase (ceramide-4, 24C), yeast specific
   phosphatidyl-1D-myo-inositol, yeast-specific + mannose-inositol phosphorylceramide, ceramide-4 (24C), yeast-specific → 1,2-Diacylglycerol, yeast-specific + mannose-(inositol-P)2-ceramide, ceramide-4 (24C), yeast-specific  (cytoplasm)
   Genes: PAS_chr3_0735

829. Mannose-(inositol-P)2-ceramide, ceramide-4 (24C) phospholipase C
   H2O + mannose-(inositol-P)2-ceramide, ceramide-4 (24C), yeast-specific → H+ + Ceramide-4 (Phytosphingosine:n-C24:0:2OH) + Mannose-(inositol-P)2  (cytoplasm)
   Genes: PAS_chr4_0866

830. Mannose-inositol phosphorylceramide, ceramide-4 (24C) phospholipase C
   H2O + mannose-inositol phosphorylceramide, ceramide-4 (24C), yeast-specific → H+ + Ceramide-4 (Phytosphingosine:n-C24:0:2OH) + mannose-1D-myo-Inositol 1-phosphate  (cytoplasm)
   Genes: PAS_chr4_0866

831. Inositol phosphorylceramide synthase (ceramide-3, 24C), yeast-specific
   phosphatidyl-1D-myo-inositol, yeast-specific + Ceramide-3 (Phytosphingosine:n-C24:0OH) → 1,2-Diacylglycerol, yeast-specific + Inositol phosphorylceramide, ceramide-3 (24C), yeast-specific  (cytoplasm)
   Genes: PAS_chr2-2_0330

832. mannose-inositol phosphorylceramide synthase (ceramide-3, 24C), yeast-specific
   GDP-D-mannose + Inositol phosphorylceramide, ceramide-3 (24C), yeast-specific → H+ + GDP + mannose-inositol phosphorylceramide, ceramide-3 (24C), yeast-specific  (cytoplasm)
   Genes: PAS_chr1-3_0218

833. mannose-(inositol-P)2-ceramide synthase (ceramide-3, 24C), yeast specific
   phosphatidyl-1D-myo-inositol, yeast-specific + mannose-inositol phosphorylceramide, ceramide-3 (24C), yeast-specific → 1,2-Diacylglycerol, yeast-specific + mannose-(inositol-P)2-ceramide, ceramide-3 (24C), yeast-specific  (cytoplasm)
   Genes: PAS_chr3_0735

834. Mannose-(inositol-P)2-ceramide, ceramide-3 (24C) phospholipase C
   H2O + mannose-(inositol-P)2-ceramide, ceramide-3 (24C), yeast-specific → H+ + Ceramide-3 (Phytosphingosine:n-C24:0OH) + Mannose-(inositol-P)2  (cytoplasm)
   Genes: PAS_chr4_0866

835. Mannose-inositol phosphorylceramide, ceramide-3 (24C) phospholipase C
   H2O + mannose-inositol phosphorylceramide, ceramide-3 (24C), yeast-specific → H+ + Ceramide-3 (Phytosphingosine:n-C24:0OH) + mannose-1D-myo-Inositol 1-phosphate  (cytoplasm)
   Genes: PAS_chr4_0866

836. inositol phosphorylceramide, ceramide-3 (24C) phospholipase C
   H2O + Inositol phosphorylceramide, ceramide-3 (24C), yeast-specific → H+ + 1D-myo-Inositol 1-phosphate + Ceramide-3 (Phytosphingosine:n-C24:0OH)  (cytoplasm)
   Genes: PAS_chr4_0866

837. Inositol phosphorylceramide synthase (ceramide-2, 24C), yeast-specific
   phosphatidyl-1D-myo-inositol, yeast-specific + Phytoceramide(C18:C24) → 1,2-Diacylglycerol, yeast-specific + Inositol phosphorylceramide, ceramide-2 (24C), yeast-specific  (cytoplasm)
   Genes: PAS_chr2-2_0330

838. mannose-inositol phosphorylceramide synthase (ceramide-2, 24C), yeast-specific
   GDP-D-mannose + Inositol phosphorylceramide, ceramide-2 (24C), yeast-specific → H+ + GDP + mannose-inositol phosphorylceramide, ceramide-2 (24C), yeast-specific  (cytoplasm)
   Genes: PAS_chr1-3_0218

839. mannose-(inositol-P)2-ceramide synthase (ceramide-2, 26C), yeast specific
   phosphatidyl-1D-myo-inositol, yeast-specific + mannose-inositol phosphorylceramide, ceramide-2 (24C), yeast-specific → 1,2-Diacylglycerol, yeast-specific + mannose-(inositol-P)2-ceramide, ceramide-2 (24C), yeast-specific  (cytoplasm)
   Genes: PAS_chr3_0735

840. Mannose-(inositol-P)2-ceramide, ceramide-2 (24C) phospholipase C
   H2O + mannose-(inositol-P)2-ceramide, ceramide-2 (24C), yeast-specific → H+ + Phytoceramide(C18:C24) + Mannose-(inositol-P)2  (cytoplasm)
   Genes: PAS_chr4_0866

841. Ceramidase (cer2_24)
   H2O + Phytoceramide(C18:C24) → tetracosanoate + Phytosphingosine  (cytoplasm)
   Genes: PAS_chr2-2_0252

842. Ceramide-2 synthase (24C)
   Tetracosanoyl-CoA + Phytosphingosine → H+ + CoA + Phytoceramide(C18:C24)  (cytoplasm)
   Genes: PAS_chr2-2_0193

843. Ceramidase (cer2_24)
   H2O + Phytoceramide(C18:C24) → tetracosanoate + Phytosphingosine  (cytoplasm)
   Genes: PAS_c034_0025

844. sphingolipid long chain base kinase (phytosphingosine)
   ATP + Phytosphingosine → H+ + ADP + Phytosphingosine 1-phosphate  (cytoplasm)
   Genes: PAS_chr3_0399

845. phytosphingosine phosphate lyase
   Phytosphingosine 1-phosphate → Ethanolamine phosphate + 2-Hydroxy-hexadecanal  (cytoplasm)
   Genes: PAS_chr4_0598

846. fatty-acid--CoA ligase
   ATP + CoA + tetracosanoate → Diphosphate + AMP + Tetracosanoyl-CoA  (cytoplasm)
   Genes: PAS_chr2-1_0785

847. tetracosanoyl-CoA:malonyl-CoA C-acyltransferase
   Malonyl-CoA + Tetracosanoyl-CoA → CO2 + CoA + 3-Oxohexacosyl-CoA  (cytoplasm)
   Genes: PAS_chr3_0236

848. 3-hexacosanoyl-CoA reductase
   H+ + NADPH + 3-Oxohexacosyl-CoA → NADP + (S)-3-Hydroxyhexacosyl-CoA  (cytoplasm)
   Genes: PAS_chr4_0368

849. 3-Hydroxyhexacosanoyl-CoA dehydrogenase
   (S)-3-Hydroxyhexacosyl-CoA → H2O + trans-hexacosa-2-enoyl-CoA  (cytoplasm)
   Genes: PAS_chr3_0222

850. (2E)-hexacosanoyl-CoA reductase
   H+ + NADPH + trans-hexacosa-2-enoyl-CoA → NADP + Hexacosanoyl-CoA  (cytoplasm)
   Genes: PAS_chr4_0780

851. fatty-acid--CoA ligase
   ATP + CoA + tetracosanoate → Diphosphate + AMP + Tetracosanoyl-CoA  (cytoplasm)
   Genes: PAS_chr4_0352

852. fatty-acid--CoA ligase
   ATP + CoA + tetracosanoate → Diphosphate + AMP + Tetracosanoyl-CoA  (cytoplasm)
   Genes: PAS_chr1-4_0080

853. Mannose-inositol phosphorylceramide, ceramide-2 (24C) phospholipase C
   H2O + mannose-inositol phosphorylceramide, ceramide-2 (24C), yeast-specific → H+ + Phytoceramide(C18:C24) + mannose-1D-myo-Inositol 1-phosphate  (cytoplasm)
   Genes: PAS_chr4_0866

854. inositol phosphorylceramide, ceramide-2 (24C) phospholipase C
   H2O + Inositol phosphorylceramide, ceramide-2 (24C), yeast-specific → H+ + 1D-myo-Inositol 1-phosphate + Phytoceramide(C18:C24)  (cytoplasm)
   Genes: PAS_chr4_0866

855. Mannose-inositol phosphorylceramide, ceramide-2 (26C) phospholipase C
   H2O + mannose-inositol phosphorylceramide, ceramide-2 (26C), yeast-specific → H+ + Phytoceramide(C18:C26) + mannose-1D-myo-Inositol 1-phosphate  (cytoplasm)
   Genes: PAS_chr4_0866

856. inositol phosphorylceramide, ceramide-2 (26C) phospholipase C
   H2O + Inositol phosphorylceramide, ceramide-2 (26C), yeast-specific → H+ + 1D-myo-Inositol 1-phosphate + Phytoceramide(C18:C26)  (cytoplasm)
   Genes: PAS_chr4_0866

857. Phytosphingosine synthesis
   H+ + Oxygen + NADPH + Sphinganine → H2O + NADP + Phytosphingosine  (cytoplasm)
   Genes: PAS_chr3_0425

858. sphingolipid long chain base kinase (sphinganine)
   ATP + Sphinganine → H+ + ADP + Sphinganine 1-phosphate  (cytoplasm)
   Genes: PAS_chr3_0399

859. sphinganine phosphate lyase
   Sphinganine 1-phosphate → Ethanolamine phosphate + Hexadecanal  (cytoplasm)
   Genes: PAS_chr4_0598

860. hexadecanal:NADP+ delta2-oxidoreductase
   NADP + Hexadecanal → H+ + NADPH + Hexadecenal  (cytoplasm)
   Genes: PAS_chr2-1_0072

861. hexadecanal:NADP+ delta2-oxidoreductase
   H+ + NADPH + Hexadecenal → NADP + Hexadecanal  (cytoplasm)
   Genes: PAS_chr2-1_0072

862. Palmitaldehyde:NAD+ oxidoreductase
   H2O + NAD+ + Hexadecanal → 2 H+ + NADH + Hexadecanoate  (cytoplasm)
   Genes: PAS_chr1-4_0064

863. Ceramide-1 hydroxylase (26C)
   H+ + Oxygen + NADPH + Ceramide-1 (Sphinganine:n-C26:0) → H2O + NADP + Phytoceramide(C18:C26)  (cytoplasm)
   Genes: PAS_chr3_0425

864. Ceramide-2' synthase (26C)
   H+ + Oxygen + NADPH + Ceramide-1 (Sphinganine:n-C26:0) → H2O + NADP + Ceramide-2' (Sphinganine:n-C26:0OH)  (cytoplasm)
   Genes: PAS_chr3_0535

865. Inositol phosphorylceramide synthase (ceramide-1, 26C), yeast-specific
   Ceramide-1 (Sphinganine:n-C26:0) + phosphatidyl-1D-myo-inositol, yeast-specific → 1,2-Diacylglycerol, yeast-specific + Inositol phosphorylceramide, ceramide-1 (26C), yeast-specific  (cytoplasm)
   Genes: PAS_chr2-2_0330

866. mannose-inositol phosphorylceramide synthase (ceramide-1, 26C), yeast-specific
   GDP-D-mannose + Inositol phosphorylceramide, ceramide-1 (26C), yeast-specific → H+ + GDP + mannose-inositol phosphorylceramide, ceramide-1 (26C), yeast-specific  (cytoplasm)
   Genes: PAS_chr1-3_0218

867. mannose-(inositol-P)2-ceramide synthase (ceramide-1, 26C), yeast-specific
   phosphatidyl-1D-myo-inositol, yeast-specific + mannose-inositol phosphorylceramide, ceramide-1 (26C), yeast-specific → 1,2-Diacylglycerol, yeast-specific + mannose-(inositol-P)2-ceramide, ceramide-1 (26C), yeast-specific  (cytoplasm)
   Genes: PAS_chr3_0735

868. Mannose-(inositol-P)2-ceramide, ceramide-1 (26C) phospholipase C
   H2O + mannose-(inositol-P)2-ceramide, ceramide-1 (26C), yeast-specific → H+ + Ceramide-1 (Sphinganine:n-C26:0) + Mannose-(inositol-P)2  (cytoplasm)
   Genes: PAS_chr4_0866

869. Mannose-inositol phosphorylceramide, ceramide-1 (26C) phospholipase C
   H2O + mannose-inositol phosphorylceramide, ceramide-1 (26C), yeast-specific → H+ + Ceramide-1 (Sphinganine:n-C26:0) + mannose-1D-myo-Inositol 1-phosphate  (cytoplasm)
   Genes: PAS_chr4_0866

870. inositol phosphorylceramide, ceramide-1 (26C) phospholipase C
   H2O + Inositol phosphorylceramide, ceramide-1 (26C), yeast-specific → H+ + 1D-myo-Inositol 1-phosphate + Ceramide-1 (Sphinganine:n-C26:0)  (cytoplasm)
   Genes: PAS_chr4_0866

871. Ceramide-1 hydroxylase (24C)
   H+ + Oxygen + NADPH + Ceramide-1 (Sphinganine:n-C24:0) → H2O + NADP + Phytoceramide(C18:C24)  (cytoplasm)
   Genes: PAS_chr3_0425